One subsystem of AGORA2 Escherichia coli KTE112, a genome-scale metabolic model of Escherichia coli KTE112, version 2.01: 35 reactions and 61 genes.

reaction | equation | compartment | EC | gene rule | PMID
6-phospho-beta-glucosidase | Water + Salicin 6-phosphate => 2-(Hydroxymethyl)phenol + D-Glucose 6-phosphate | cytosol | 3.2.1.86 | WP_001625754.1 or WIC_RS08865 or WP_001362278.1 or WP_001536982.1 | -
alpha-D-Glucose 6-phosphate ketol-isomerase | D-Glucose 6-phosphate <=> beta-D-glucose 6-phosphate | cytosol | 5.3.1.9 | WIC_RS03030 or WP_000789996.1 | -
beta-D-Glucose 6-phosphate ketol-isomerase | beta-D-glucose 6-phosphate <=> D-Fructose 6-phosphate | cytosol | 5.3.1.9 | WP_000789996.1 or WIC_RS03030 | -
Phosphofructokinase | ATP + D-Fructose 6-phosphate => ADP + D-Fructose 1,6-bisphosphate + proton | cytosol | 2.7.1.11 | 1169376.3.2044_23.peg or 1169376.3.4490_22.peg | -
Fructose-Bisphosphate Aldolase | D-Fructose 1,6-bisphosphate <=> Dihydroxyacetone phosphate + Glyceraldehyde 3-phosphate | cytosol | 4.1.2.13 | 1169376.3.2519_4.peg or 1169376.3.3386_5.peg or 1169376.3.4006_5.peg | -
Triose-Phosphate Isomerase | Dihydroxyacetone phosphate <=> Glyceraldehyde 3-phosphate | cytosol | 5.3.1.1 | 1169376.3.4494_45.peg | -
Glyceraldehyde-3-Phosphate Dehydrogenase | Glyceraldehyde 3-phosphate + Nicotinamide adenine dinucleotide + hydrogenphosphate <=> 3-Phospho-D-glyceroyl phosphate + proton + Nicotinamide adenine dinucleotide - reduced | cytosol | 1.2.1.12, 1.2.1.59 | 1169376.3.1645_11.peg | -
Acylphosphatase | 3-Phospho-D-glyceroyl phosphate + Water => 3-Phospho-D-glycerate + proton + hydrogenphosphate | cytosol | 3.6.1.7 | WIC_RS19520 | -
Phosphoglycerate Kinase | 3-Phospho-D-glycerate + ATP <=> 3-Phospho-D-glyceroyl phosphate + ADP | cytosol | 2.7.2.3 | 1169376.3.3387_30.peg | -
Phosphoglycerate Mutase | D-Glycerate 2-phosphate <=> 3-Phospho-D-glycerate | cytosol | 5.4.2.1, 5.4.2.11, 5.4.2.12 | 1169376.3.29_33.peg or 1169376.3.850_33.peg | -
Fructose-Bisphosphatase | D-Fructose 1,6-bisphosphate + Water => D-Fructose 6-phosphate + hydrogenphosphate | cytosol | 3.1.3.11 | 1169376.3.3396_10.peg or 1169376.3.4500_10.peg or 1169376.3.4849_8.peg | -
Glucose-6-Phosphate Isomerase | D-Glucose 6-phosphate <=> D-Fructose 6-phosphate | cytosol | 5.3.1.9 | 1169376.3.4607_27.peg | -
Phosphoglucomutase | D-Glucose 1-phosphate <=> D-Glucose 6-phosphate | cytosol | 5.4.2.2, 5.4.2.5, 5.4.2.8 | WP_001297249.1 or WIC_RS20975 | -
Salicin 6 phosphate glucohydrolase | Water + Salicin 6-phosphate => 2-(Hydroxymethyl)phenol + beta-D-glucose 6-phosphate | cytosol | 3.2.1.86 | WIC_RS09910 or (WP_001625754.1 or WIC_RS08865 or WP_001536982.1 or WP_001362278.1) or (WIC_RS08865 or WP_001625754.1 or WP_001536982.1 or WP_001362278.1) | -
Arbutin 6-phosphate glucohydrolase | Arbutin 6-phosphate + Water => D-Glucose 6-phosphate + Hydroquinone | cytosol | 3.2.1.86 | WP_001625754.1 or WIC_RS08865 or WP_001362278.1 or WP_001536982.1 | -
Arbutin 6-phosphate glucohydrolase | Arbutin 6-phosphate + Water => beta-D-glucose 6-phosphate + Hydroquinone | cytosol | 3.2.1.86 | WIC_RS09910 or (WP_001362278.1 or WP_001536982.1 or WP_001625754.1 or WIC_RS08865) or (WP_001536982.1 or WP_001362278.1 or WIC_RS08865 or WP_001625754.1) | -
alcohol dehydrogenase (ethanol) | Ethanol + Nicotinamide adenine dinucleotide <=> Acetaldehyde + proton + Nicotinamide adenine dinucleotide - reduced | cytosol | 1.1.1.1, 1.1.1.71 | (WIC_RS05235 or WIC_RS01725 or WIC_RS16605 or WP_001058802.1 or WIC_RS17835 or WIC_RS23040) or (WIC_RS01725 or WIC_RS05235 or WP_001058802.1 or WIC_RS16605 or WIC_RS17835 or WIC_RS23040) | -
Aldehyde Dehydrogenase (Acetaldehyde, NAD) | Acetaldehyde + Water + Nicotinamide adenine dinucleotide => Acetate + 2 proton + Nicotinamide adenine dinucleotide - reduced | cytosol | 1.2.1.3, 1.2.1.5 | WP_001075665.1 or WP_001359414.1 or WP_000153502.1 or WP_001625177.1 | -
Acetyl Coenzyme A Synthetase | Acetate + ATP + Coenzyme A => Acetyl-CoA + AMP + Diphosphate | cytosol | 6.2.1.1 | WP_000078210.1 or WIC_RS02810 | -
pyruvate dehydrogenase (dihydrolipoamide) reversible | S-Acetyldihydrolipoamide + Coenzyme A <=> Acetyl-CoA + dihydrolipoamide | cytosol | 2.3.1.12 | WIC_RS23935 | -
pyruvate dehydrogenase (dihydrolipoamide dehydrogenase) | dihydrolipoamide + Nicotinamide adenine dinucleotide => proton + lipoamide + Nicotinamide adenine dinucleotide - reduced | cytosol | 1.8.1.4 | WIC_RS23930 or WIC_RS23930 or WIC_RS23145 | -
aldehyde dehydrogenase D glyceraldehyde NAD | D-Glyceraldehyde + Water + Nicotinamide adenine dinucleotide => D-glycerate + 2 proton + Nicotinamide adenine dinucleotide - reduced | cytosol | - | WP_001075665.1 or WP_001359414.1 or WP_001625177.1 or WP_000153502.1 | -
6-phospho-beta-glucosidase | 6-Phospho-beta-D-glucosyl-(1,4)-D-glucose + Water => D-Glucose 6-phosphate + D-glucose | cytosol | 3.2.1.86 | (WP_001536982.1 or WP_001362278.1 or WP_001625754.1 or WIC_RS08865) or (WP_001362278.1 or WP_001536982.1 or WP_001625754.1 or WIC_RS08865) | -
aldose 1-epimerase (glucose), reversible | beta D-glucose <=> D-glucose | cytosol | 5.1.3.3 | (WIC_RS20620 or WP_001167549.1) or (WP_001537248.1 or WIC_RS20605) | -
Hexokinase (D-Glucose:ATP) | ATP + D-glucose => ADP + D-Glucose 6-phosphate + proton | cytosol | 2.7.1.1, 2.7.1.2 | WIC_RS11405 or WP_000170346.1 | -
Enolase | D-Glycerate 2-phosphate <=> Water + Phosphoenolpyruvate | cytosol | 4.2.1.11 | 1169376.3.3202_3.peg | -
Pyruvate Kinase | ADP + proton + Phosphoenolpyruvate => ATP + Pyruvate | cytosol | 2.7.1.40 | 1169376.3.1991_36.peg or 1169376.3.2186_36.peg | -
L-Lactate Dehydrogenase | L-lactate + Nicotinamide adenine dinucleotide <=> proton + Nicotinamide adenine dinucleotide - reduced + Pyruvate | cytosol | 1.1.1.27 | WIC_RS05160 or WIC_RS05160 | -
phosphoenolpyruvate synthase | ATP + Water + Pyruvate => AMP + 2 proton + Phosphoenolpyruvate + hydrogenphosphate | cytosol | 2.7.9.2 | WP_000069375.1 or WIC_RS15155 | -
fructose-1-phosphate kinase | ATP + D-Fructose 1-phosphate => ADP + D-Fructose 1,6-bisphosphate + proton | cytosol | 2.7.1.56 | (unknown gene and (WP_000091263.1 or WIC_RS12435)) or (WP_000053415.1 or WIC_RS20615) | -
Glucose-1-phosphatase, irreversible | D-Glucose 1-phosphate + Water => D-glucose + hydrogenphosphate | cytosol | - | WIC_RS19345 | -
glucose-1-phosphate adenylyltransferase | ATP + D-Glucose 1-phosphate + proton => ADP alpha-D-glucoside(2-) + Diphosphate | cytosol | 2.7.7.27 | unknown gene and (WIC_RS06195 or WP_000253975.1) | -
ATPD-glucose 6-phosphotransferase | ATP + beta D-glucose => ADP + beta-D-glucose 6-phosphate + proton | cytosol | 2.7.1.1 | WIC_RS11405 or WP_000170346.1 | -
3-Phospho-D-erythronate hydro-lyase | 3-Phospho-D-erythronate <=> Water + Phosphoenol-4-deoxy-3-tetrulosonate | cytosol | - | WIC_RS12010 or WP_001255621.1 | -
Phosphofructokinase | ATP + D-Tagatose 6-phosphate => ADP + proton + D-Tagatose 1,6-biphosphate | cytosol | 2.7.1.11 | (unknown gene and (WIC_RS12435 or WP_000091263.1)) or WIC_RS03590 or (WP_000053415.1 or WIC_RS20615) | -

Genes: WP_001625754.1, WIC_RS08865, WP_001362278.1, WP_001536982.1, WIC_RS09910, WP_000078210.1, WIC_RS02810, WIC_RS19520, WIC_RS05235, WIC_RS01725, WIC_RS16605, WP_001058802.1, WIC_RS17835, WIC_RS23040, WP_001075665.1, WP_001359414.1, WP_000153502.1, WP_001625177.1, 1169376.3.3202_3.peg, 1169376.3.2519_4.peg, 1169376.3.3386_5.peg, 1169376.3.4006_5.peg, 1169376.3.3396_10.peg, 1169376.3.4500_10.peg, 1169376.3.4849_8.peg, WP_000091263.1, WIC_RS12435, WP_000053415.1, WIC_RS20615, WIC_RS19345, WIC_RS03030, WP_000789996.1, WIC_RS20620, WP_001167549.1, WP_001537248.1, WIC_RS20605, 1169376.3.1645_11.peg, WIC_RS06195, WP_000253975.1, WIC_RS11405, WP_000170346.1, WIC_RS05160, WIC_RS23935, WIC_RS23930, WIC_RS23145, WIC_RS12010, WP_001255621.1, 1169376.3.2044_23.peg, 1169376.3.4490_22.peg, WIC_RS03590, 1169376.3.4607_27.peg, 1169376.3.3387_30.peg, 1169376.3.29_33.peg, 1169376.3.850_33.peg, WP_001297249.1, WIC_RS20975, WP_000069375.1, WIC_RS15155, 1169376.3.1991_36.peg, 1169376.3.2186_36.peg, 1169376.3.4494_45.peg

Subsystem: Glycolysis/gluconeogenesis